# Lysine biosynthesis - Pseudomonas aeruginosa PAO581
KEGG pathway paeo00300
Organism: Pseudomonas aeruginosa PAO581 (Prokaryotes > Bacteria > other Gammaproteobacteria > Pseudomonas)
Derived from the reference map by orthology, which does not show that the pathway is active here.
Class: Metabolism > Amino acid metabolism

[Lysine biosynthesis, succinyl-DAP pathway, aspartate => lysine (module M00016, complete in this genome)]
1. L-Aspartate => 4-Phospho-L-aspartate. ATP + L-Aspartate <=> ADP + 4-Phospho-L-aspartate (R00480, EC 2.7.2.4). Catalysed by aspartate kinase: M801_932.
2. 4-Phospho-L-aspartate => L-Aspartate 4-semialdehyde. L-Aspartate 4-semialdehyde + Orthophosphate + NADP+ <=> 4-Phospho-L-aspartate + NADPH + H+ (R02291, EC 1.2.1.11). Catalysed by aspartate-semialdehyde dehydrogenase: asd (M801_3091).
3. L-Aspartate 4-semialdehyde => (2S,4S)-4-Hydroxy-2,3,4,5-tetrahydrodipicolinate. L-Aspartate 4-semialdehyde + Pyruvate <=> (2S,4S)-4-Hydroxy-2,3,4,5-tetrahydrodipicolinate + H2O (R10147, EC 4.3.3.7). Catalysed by 4-hydroxy-tetrahydrodipicolinate synthase: M801_229, dapA (M801_1043), M801_4186.
4. (2S,4S)-4-Hydroxy-2,3,4,5-tetrahydrodipicolinate => 2,3,4,5-Tetrahydrodipicolinate. 2,3,4,5-Tetrahydrodipicolinate + NAD+ + H2O <=> (2S,4S)-4-Hydroxy-2,3,4,5-tetrahydrodipicolinate + NADH + H+ (R04198, EC 1.17.1.8). Catalysed by 4-hydroxy-tetrahydrodipicolinate reductase: dapB (M801_4789). Alternatively: 2,3,4,5-Tetrahydrodipicolinate + NADP+ + H2O <=> (2S,4S)-4-Hydroxy-2,3,4,5-tetrahydrodipicolinate + NADPH + H+ (R04199, EC 1.17.1.8). Catalysed by 4-hydroxy-tetrahydrodipicolinate reductase: dapB.
5. 2,3,4,5-Tetrahydrodipicolinate => N-Succinyl-2-L-amino-6-oxoheptanedioate. Succinyl-CoA + 2,3,4,5-Tetrahydrodipicolinate + H2O <=> CoA + N-Succinyl-2-L-amino-6-oxoheptanedioate (R04365, EC 2.3.1.117). Catalysed by 2,3,4,5-tetrahydropyridine-2,6-dicarboxylate N-succinyltransferase: dapD (M801_3655).
6. N-Succinyl-2-L-amino-6-oxoheptanedioate <=> N-Succinyl-LL-2,6-diaminoheptanedioate. N-Succinyl-LL-2,6-diaminoheptanedioate + 2-Oxoglutarate <=> N-Succinyl-2-L-amino-6-oxoheptanedioate + L-Glutamate (R04475, EC 2.6.1.17). Catalysed by acetylornithine/N-succinyldiaminopimelate aminotransferase: M801_543; N-succinyldiaminopimelate aminotransferase: dapC (M801_3648).
7. N-Succinyl-LL-2,6-diaminoheptanedioate => LL-2,6-Diaminoheptanedioate. N-Succinyl-LL-2,6-diaminoheptanedioate + H2O <=> Succinate + LL-2,6-Diaminoheptanedioate (R02734, EC 3.5.1.18). Catalysed by succinyl-diaminopimelate desuccinylase: dapE (M801_1200).
8. LL-2,6-Diaminoheptanedioate <=> meso-2,6-Diaminoheptanedioate (R02735, EC 5.1.1.7). Catalysed by diaminopimelate epimerase: dapF (M801_5323).
9. meso-2,6-Diaminoheptanedioate => L-Lysine. meso-2,6-Diaminoheptanedioate <=> L-Lysine + CO2 (R00451, EC 4.1.1.20). Catalysed by diaminopimelate decarboxylase: lysA (M801_5322).

[Further reactions]
  2-Oxoadipate <=> L-2-Aminoadipate. L-2-Aminoadipate + 2-Oxoglutarate <=> 2-Oxoadipate + L-Glutamate (R01939, EC 2.6.1.39). Catalysed by 2-aminoadipate transaminase: lysN (M801_1699).
  meso-2,6-Diaminoheptanedioate => UDP-N-acetylmuramoyl-L-alanyl-gamma-D-glutamyl-meso-2,6-diaminopimelate. ATP + UDP-N-acetylmuramoyl-L-alanyl-D-glutamate + meso-2,6-Diaminoheptanedioate <=> ADP + Orthophosphate + UDP-N-acetylmuramoyl-L-alanyl-gamma-D-glutamyl-meso-2,6-diaminopimelate (R02788, EC 6.3.2.13). Catalysed by UDP-N-acetylmuramoyl-L-alanyl-D-glutamate--2,6-diaminopimelate ligase: murE (M801_4427).
  UDP-N-acetylmuramoyl-L-alanyl-gamma-D-glutamyl-meso-2,6-diaminopimelate => UDP-N-acetylmuramoyl-L-alanyl-D-glutamyl-6-carboxy-L-lysyl-D-alanyl-D-alanine. ATP + UDP-N-acetylmuramoyl-L-alanyl-gamma-D-glutamyl-meso-2,6-diaminopimelate + D-Alanyl-D-alanine <=> ADP + Orthophosphate + UDP-N-acetylmuramoyl-L-alanyl-D-glutamyl-6-carboxy-L-lysyl-D-alanyl-D-alanine (R04617, EC 6.3.2.10). Catalysed by UDP-N-acetylmuramoyl-tripeptide--D-alanyl-D-alanine ligase: murF (M801_4426).
  L-Homoserine <=> L-Aspartate 4-semialdehyde. L-Homoserine + NAD+ <=> L-Aspartate 4-semialdehyde + NADH + H+ (R01773, EC 1.1.1.3). Catalysed by homoserine dehydrogenase: M801_3725.
  L-Homoserine <=> L-Aspartate 4-semialdehyde. L-Homoserine + NADP+ <=> L-Aspartate 4-semialdehyde + NADPH + H+ (R01775, EC 1.1.1.3). Catalysed by homoserine dehydrogenase: M801_3725.

[Modules complete in this genome]
  Lysine biosynthesis, succinyl-DAP pathway, aspartate => lysine (M00016)
